One subsystem of 173.210 (emmamglass/PATHGENN), a genome-scale metabolic model of Leptospira interrogans: 3 reactions and 12 genes.
The model file names no subsystems; reactions are grouped by the subsystem or pathway that their identifiers have in BiGG, VMH, KEGG or MetaCyc, so a group may be only a fragment of its pathway.
Gene identifiers with a prefix, such as lic:LIC_11350, appear to be sequence matches in KEGG and can belong to other species.

reaction | equation | compartment | EC | gene rule | PMID
Acyl-Coa Oxidase | O2 + Myristoyl-CoA → (2E)-Tetradecenoyl-CoA + H2O2 | cytosol | 1.3.3.6 | lic:LIC_11350 or laj:A0128_11770 or lic:LIC_12551 or bsed:DN745_03645 or lil:LA_3363 or lil:LA_1930 or lkm:EFP84_03675 or lil:LA_3627 or sfla:SPHFLASMR4Y_01522 or lic:LIC_13281 or lkm:EFP84_15395 | -
Acyl-Coa Oxidase | Palmitoyl-CoA + O2 → (2E)-Hexadecenoyl-CoA + H2O2 | cytosol | 1.3.3.6 | lic:LIC_11350 or laj:A0128_11770 or lic:LIC_12551 or bsed:DN745_03645 or lil:LA_3363 or lil:LA_1930 or lkm:EFP84_03675 or lil:LA_3627 or sfla:SPHFLASMR4Y_01522 or lic:LIC_13281 or lkm:EFP84_15395 | -
Acyl-Coa Oxidase | O2 + Hexanoyl-CoA → (2E)-Hexenoyl-CoA + H2O2 | cytosol | 1.3.3.6 | lic:LIC_11350 or laj:A0128_11770 or lic:LIC_12551 or bsed:DN745_03645 or fnu:FN1424 or lil:LA_3363 or lil:LA_1930 or lkm:EFP84_03675 or lil:LA_3627 or sfla:SPHFLASMR4Y_01522 or lic:LIC_13281 or lkm:EFP84_15395 | -

Subsystem: fatty acid beta-oxidation II (peroxisome)